Probable phospholipid-transporting ATPase VB (gene ATP10B, UniProt O94823, HMDBP07298, locus 5q34); also called ATPase class V type 10B (part 16 of 22)

Organism: Homo sapiens

Associated metabolites:
PA(20:4(5Z,7E,11Z,14Z)-OH(9)/12:0); PA(20:4(5Z,7E,11Z,14Z)-OH(9)/13:0); PA(20:4(5Z,7E,11Z,14Z)-OH(9)/14:0); PA(20:4(5Z,7E,11Z,14Z)-OH(9)/14:1(9Z)); PA(20:4(5Z,7E,11Z,14Z)-OH(9)/15:0); PA(20:4(5Z,7E,11Z,14Z)-OH(9)/16:0); PA(20:4(5Z,7E,11Z,14Z)-OH(9)/16:1(9Z)); PA(20:4(5Z,7E,11Z,14Z)-OH(9)/17:0); PA(20:4(5Z,7E,11Z,14Z)-OH(9)/18:0); PA(20:4(5Z,7E,11Z,14Z)-OH(9)/18:1(11Z)); PA(20:4(5Z,7E,11Z,14Z)-OH(9)/18:1(9Z)); PA(20:4(5Z,7E,11Z,14Z)-OH(9)/18:2(9Z,11Z)); PA(20:4(5Z,7E,11Z,14Z)-OH(9)/18:2(9Z,12Z)); PA(20:4(5Z,7E,11Z,14Z)-OH(9)/18:3(6Z,9Z,12Z)); PA(20:4(5Z,7E,11Z,14Z)-OH(9)/18:3(9Z,12Z,15Z)); PA(20:4(5Z,7E,11Z,14Z)-OH(9)/18:4(6Z,9Z,12Z,15Z)); PA(20:4(5Z,7E,11Z,14Z)-OH(9)/19:0); PA(20:4(5Z,7E,11Z,14Z)-OH(9)/19:2(10Z,13Z)); PA(20:4(5Z,7E,11Z,14Z)-OH(9)/20:0); PA(20:4(5Z,7E,11Z,14Z)-OH(9)/20:1(11Z)); PA(20:4(5Z,7E,11Z,14Z)-OH(9)/20:2(11Z,14Z)); PA(20:4(5Z,7E,11Z,14Z)-OH(9)/20:3(5Z,8Z,11Z)); PA(20:4(5Z,7E,11Z,14Z)-OH(9)/20:3(8Z,11Z,14Z)); PA(20:4(5Z,7E,11Z,14Z)-OH(9)/20:4(5Z,8Z,11Z,14Z)); PA(20:4(5Z,7E,11Z,14Z)-OH(9)/20:4(8Z,11Z,14Z,17Z)); PA(20:4(5Z,7E,11Z,14Z)-OH(9)/20:5(5Z,8Z,11Z,14Z,17Z)); PA(20:4(5Z,7E,11Z,14Z)-OH(9)/21:0); PA(20:4(5Z,7E,11Z,14Z)-OH(9)/22:0); PA(20:4(5Z,7E,11Z,14Z)-OH(9)/22:1(13Z)); PA(20:4(5Z,7E,11Z,14Z)-OH(9)/22:2(13Z,16Z)); PA(20:4(5Z,7E,11Z,14Z)-OH(9)/22:4(7Z,10Z,13Z,16Z)); PA(20:4(5Z,7E,11Z,14Z)-OH(9)/22:5(4Z,7Z,10Z,13Z,16Z)); PA(20:4(5Z,7E,11Z,14Z)-OH(9)/22:5(7Z,10Z,13Z,16Z,19Z)); PA(20:4(5Z,7E,11Z,14Z)-OH(9)/22:6(4Z,7Z,10Z,13Z,16Z,19Z)); PA(20:4(5Z,7E,11Z,14Z)-OH(9)/24:0); PA(20:4(5Z,7E,11Z,14Z)-OH(9)/24:1(15Z)); PA(20:4(5Z,7E,11Z,14Z)-OH(9)/2:0); PA(20:4(5Z,7E,11Z,14Z)-OH(9)/8:0); PA(20:4(5Z,7E,11Z,14Z)-OH(9)/a-13:0); PA(20:4(5Z,7E,11Z,14Z)-OH(9)/a-15:0); PA(20:4(5Z,7E,11Z,14Z)-OH(9)/a-17:0); PA(20:4(5Z,7E,11Z,14Z)-OH(9)/a-21:0); PA(20:4(5Z,7E,11Z,14Z)-OH(9)/a-25:0); PA(20:4(5Z,7E,11Z,14Z)-OH(9)/i-12:0); PA(20:4(5Z,7E,11Z,14Z)-OH(9)/i-13:0); PA(20:4(5Z,7E,11Z,14Z)-OH(9)/i-14:0); PA(20:4(5Z,7E,11Z,14Z)-OH(9)/i-15:0); PA(20:4(5Z,7E,11Z,14Z)-OH(9)/i-16:0); PA(20:4(5Z,7E,11Z,14Z)-OH(9)/i-17:0); PA(20:4(5Z,7E,11Z,14Z)-OH(9)/i-18:0); PA(20:4(5Z,7E,11Z,14Z)-OH(9)/i-19:0); PA(20:4(5Z,7E,11Z,14Z)-OH(9)/i-20:0); PA(20:4(5Z,7E,11Z,14Z)-OH(9)/i-21:0); PA(20:4(5Z,7E,11Z,14Z)-OH(9)/i-22:0); PA(20:4(5Z,7E,11Z,14Z)-OH(9)/i-24:0); PA(20:4(5Z,7E,11Z,14Z)-OH(9)/P-16:0); PA(20:4(5Z,8Z,10E,14Z)-OH(12S)/10:0); PA(20:4(5Z,8Z,10E,14Z)-OH(12S)/12:0); PA(20:4(5Z,8Z,10E,14Z)-OH(12S)/13:0); PA(20:4(5Z,8Z,10E,14Z)-OH(12S)/14:0); PA(20:4(5Z,8Z,10E,14Z)-OH(12S)/14:1(9Z)); PA(20:4(5Z,8Z,10E,14Z)-OH(12S)/15:0); PA(20:4(5Z,8Z,10E,14Z)-OH(12S)/16:0); PA(20:4(5Z,8Z,10E,14Z)-OH(12S)/16:1(9Z)); PA(20:4(5Z,8Z,10E,14Z)-OH(12S)/17:0); PA(20:4(5Z,8Z,10E,14Z)-OH(12S)/18:0); PA(20:4(5Z,8Z,10E,14Z)-OH(12S)/18:1(11Z)); PA(20:4(5Z,8Z,10E,14Z)-OH(12S)/18:1(9Z)); PA(20:4(5Z,8Z,10E,14Z)-OH(12S)/18:2(9Z,11Z)); PA(20:4(5Z,8Z,10E,14Z)-OH(12S)/18:2(9Z,12Z)); PA(20:4(5Z,8Z,10E,14Z)-OH(12S)/18:3(6Z,9Z,12Z)); PA(20:4(5Z,8Z,10E,14Z)-OH(12S)/18:3(9Z,12Z,15Z)); PA(20:4(5Z,8Z,10E,14Z)-OH(12S)/18:4(6Z,9Z,12Z,15Z)); PA(20:4(5Z,8Z,10E,14Z)-OH(12S)/19:0); PA(20:4(5Z,8Z,10E,14Z)-OH(12S)/19:2(10Z,13Z)); PA(20:4(5Z,8Z,10E,14Z)-OH(12S)/20:0); PA(20:4(5Z,8Z,10E,14Z)-OH(12S)/20:1(11Z)); PA(20:4(5Z,8Z,10E,14Z)-OH(12S)/20:2(11Z,14Z)); PA(20:4(5Z,8Z,10E,14Z)-OH(12S)/20:3(5Z,8Z,11Z)); PA(20:4(5Z,8Z,10E,14Z)-OH(12S)/20:3(8Z,11Z,14Z)); PA(20:4(5Z,8Z,10E,14Z)-OH(12S)/20:4(5Z,8Z,11Z,14Z)); PA(20:4(5Z,8Z,10E,14Z)-OH(12S)/20:4(8Z,11Z,14Z,17Z)); PA(20:4(5Z,8Z,10E,14Z)-OH(12S)/20:5(5Z,8Z,11Z,14Z,17Z)); PA(20:4(5Z,8Z,10E,14Z)-OH(12S)/21:0); PA(20:4(5Z,8Z,10E,14Z)-OH(12S)/22:0); PA(20:4(5Z,8Z,10E,14Z)-OH(12S)/22:1(13Z)); PA(20:4(5Z,8Z,10E,14Z)-OH(12S)/22:2(13Z,16Z)); PA(20:4(5Z,8Z,10E,14Z)-OH(12S)/22:4(7Z,10Z,13Z,16Z)); PA(20:4(5Z,8Z,10E,14Z)-OH(12S)/22:5(4Z,7Z,10Z,13Z,16Z)); PA(20:4(5Z,8Z,10E,14Z)-OH(12S)/22:5(7Z,10Z,13Z,16Z,19Z)); PA(20:4(5Z,8Z,10E,14Z)-OH(12S)/22:6(4Z,7Z,10Z,13Z,16Z,19Z)); PA(20:4(5Z,8Z,10E,14Z)-OH(12S)/24:0); PA(20:4(5Z,8Z,10E,14Z)-OH(12S)/24:1(15Z)); PA(20:4(5Z,8Z,10E,14Z)-OH(12S)/2:0); PA(20:4(5Z,8Z,10E,14Z)-OH(12S)/8:0); PA(20:4(5Z,8Z,10E,14Z)-OH(12S)/a-13:0); PA(20:4(5Z,8Z,10E,14Z)-OH(12S)/a-15:0); PA(20:4(5Z,8Z,10E,14Z)-OH(12S)/a-17:0); PA(20:4(5Z,8Z,10E,14Z)-OH(12S)/a-21:0); PA(20:4(5Z,8Z,10E,14Z)-OH(12S)/a-25:0); PA(20:4(5Z,8Z,10E,14Z)-OH(12S)/i-12:0); PA(20:4(5Z,8Z,10E,14Z)-OH(12S)/i-13:0); PA(20:4(5Z,8Z,10E,14Z)-OH(12S)/i-14:0); PA(20:4(5Z,8Z,10E,14Z)-OH(12S)/i-15:0); PA(20:4(5Z,8Z,10E,14Z)-OH(12S)/i-16:0); PA(20:4(5Z,8Z,10E,14Z)-OH(12S)/i-17:0); PA(20:4(5Z,8Z,10E,14Z)-OH(12S)/i-18:0); PA(20:4(5Z,8Z,10E,14Z)-OH(12S)/i-19:0); PA(20:4(5Z,8Z,10E,14Z)-OH(12S)/i-20:0); PA(20:4(5Z,8Z,10E,14Z)-OH(12S)/i-21:0); PA(20:4(5Z,8Z,10E,14Z)-OH(12S)/i-22:0); PA(20:4(5Z,8Z,10E,14Z)-OH(12S)/i-24:0); PA(20:4(5Z,8Z,10E,14Z)-OH(12S)/P-16:0); PA(20:4(5Z,8Z,11Z,13E)+=O(15)/10:0); PA(20:4(5Z,8Z,11Z,13E)+=O(15)/12:0); PA(20:4(5Z,8Z,11Z,13E)+=O(15)/13:0); PA(20:4(5Z,8Z,11Z,13E)+=O(15)/14:0); PA(20:4(5Z,8Z,11Z,13E)+=O(15)/14:1(9Z)); PA(20:4(5Z,8Z,11Z,13E)+=O(15)/15:0); PA(20:4(5Z,8Z,11Z,13E)+=O(15)/16:0); PA(20:4(5Z,8Z,11Z,13E)+=O(15)/16:1(9Z)); PA(20:4(5Z,8Z,11Z,13E)+=O(15)/17:0); PA(20:4(5Z,8Z,11Z,13E)+=O(15)/18:0); PA(20:4(5Z,8Z,11Z,13E)+=O(15)/18:1(11Z)); PA(20:4(5Z,8Z,11Z,13E)+=O(15)/18:1(9Z)); PA(20:4(5Z,8Z,11Z,13E)+=O(15)/18:2(9Z,11Z)); PA(20:4(5Z,8Z,11Z,13E)+=O(15)/18:2(9Z,12Z)); PA(20:4(5Z,8Z,11Z,13E)+=O(15)/18:3(6Z,9Z,12Z)); PA(20:4(5Z,8Z,11Z,13E)+=O(15)/18:3(9Z,12Z,15Z)); PA(20:4(5Z,8Z,11Z,13E)+=O(15)/18:4(6Z,9Z,12Z,15Z)); PA(20:4(5Z,8Z,11Z,13E)+=O(15)/19:0); PA(20:4(5Z,8Z,11Z,13E)+=O(15)/19:2(10Z,13Z)); PA(20:4(5Z,8Z,11Z,13E)+=O(15)/20:0); PA(20:4(5Z,8Z,11Z,13E)+=O(15)/20:1(11Z)); PA(20:4(5Z,8Z,11Z,13E)+=O(15)/20:2(11Z,14Z)); PA(20:4(5Z,8Z,11Z,13E)+=O(15)/20:3(5Z,8Z,11Z)); PA(20:4(5Z,8Z,11Z,13E)+=O(15)/20:3(8Z,11Z,14Z)); PA(20:4(5Z,8Z,11Z,13E)+=O(15)/20:4(5Z,8Z,11Z,14Z)); PA(20:4(5Z,8Z,11Z,13E)+=O(15)/20:4(8Z,11Z,14Z,17Z)); PA(20:4(5Z,8Z,11Z,13E)+=O(15)/20:5(5Z,8Z,11Z,14Z,17Z)); PA(20:4(5Z,8Z,11Z,13E)+=O(15)/21:0); PA(20:4(5Z,8Z,11Z,13E)+=O(15)/22:0); PA(20:4(5Z,8Z,11Z,13E)+=O(15)/22:1(13Z)); PA(20:4(5Z,8Z,11Z,13E)+=O(15)/22:2(13Z,16Z)); PA(20:4(5Z,8Z,11Z,13E)+=O(15)/22:4(7Z,10Z,13Z,16Z)); PA(20:4(5Z,8Z,11Z,13E)+=O(15)/22:5(4Z,7Z,10Z,13Z,16Z)); PA(20:4(5Z,8Z,11Z,13E)+=O(15)/22:5(7Z,10Z,13Z,16Z,19Z)); PA(20:4(5Z,8Z,11Z,13E)+=O(15)/22:6(4Z,7Z,10Z,13Z,16Z,19Z)); PA(20:4(5Z,8Z,11Z,13E)+=O(15)/24:0); PA(20:4(5Z,8Z,11Z,13E)+=O(15)/24:1(15Z)); PA(20:4(5Z,8Z,11Z,13E)+=O(15)/2:0); PA(20:4(5Z,8Z,11Z,13E)+=O(15)/8:0); PA(20:4(5Z,8Z,11Z,13E)+=O(15)/a-13:0); PA(20:4(5Z,8Z,11Z,13E)+=O(15)/a-15:0); PA(20:4(5Z,8Z,11Z,13E)+=O(15)/a-17:0); PA(20:4(5Z,8Z,11Z,13E)+=O(15)/a-21:0); PA(20:4(5Z,8Z,11Z,13E)+=O(15)/a-25:0); PA(20:4(5Z,8Z,11Z,13E)+=O(15)/i-12:0); PA(20:4(5Z,8Z,11Z,13E)+=O(15)/i-13:0); PA(20:4(5Z,8Z,11Z,13E)+=O(15)/i-14:0); PA(20:4(5Z,8Z,11Z,13E)+=O(15)/i-15:0); PA(20:4(5Z,8Z,11Z,13E)+=O(15)/i-16:0); PA(20:4(5Z,8Z,11Z,13E)+=O(15)/i-17:0); PA(20:4(5Z,8Z,11Z,13E)+=O(15)/i-18:0); PA(20:4(5Z,8Z,11Z,13E)+=O(15)/i-19:0); PA(20:4(5Z,8Z,11Z,13E)+=O(15)/i-20:0); PA(20:4(5Z,8Z,11Z,13E)+=O(15)/i-21:0); PA(20:4(5Z,8Z,11Z,13E)+=O(15)/i-22:0); PA(20:4(5Z,8Z,11Z,13E)+=O(15)/i-24:0); PA(20:4(5Z,8Z,11Z,13E)+=O(15)/P-16:0); PA(20:4(5Z,8Z,11Z,13E)-OH(15S)/10:0); PA(20:4(5Z,8Z,11Z,13E)-OH(15S)/12:0); PA(20:4(5Z,8Z,11Z,13E)-OH(15S)/13:0); PA(20:4(5Z,8Z,11Z,13E)-OH(15S)/14:0); PA(20:4(5Z,8Z,11Z,13E)-OH(15S)/14:1(9Z)); PA(20:4(5Z,8Z,11Z,13E)-OH(15S)/15:0); PA(20:4(5Z,8Z,11Z,13E)-OH(15S)/16:0); PA(20:4(5Z,8Z,11Z,13E)-OH(15S)/16:1(9Z)); PA(20:4(5Z,8Z,11Z,13E)-OH(15S)/17:0); PA(20:4(5Z,8Z,11Z,13E)-OH(15S)/18:0); PA(20:4(5Z,8Z,11Z,13E)-OH(15S)/18:1(11Z)); PA(20:4(5Z,8Z,11Z,13E)-OH(15S)/18:1(9Z)); PA(20:4(5Z,8Z,11Z,13E)-OH(15S)/18:2(9Z,11Z)); PA(20:4(5Z,8Z,11Z,13E)-OH(15S)/18:2(9Z,12Z)); PA(20:4(5Z,8Z,11Z,13E)-OH(15S)/18:3(6Z,9Z,12Z)); PA(20:4(5Z,8Z,11Z,13E)-OH(15S)/18:3(9Z,12Z,15Z)); PA(20:4(5Z,8Z,11Z,13E)-OH(15S)/18:4(6Z,9Z,12Z,15Z)); PA(20:4(5Z,8Z,11Z,13E)-OH(15S)/19:0); PA(20:4(5Z,8Z,11Z,13E)-OH(15S)/19:2(10Z,13Z)); PA(20:4(5Z,8Z,11Z,13E)-OH(15S)/20:0); PA(20:4(5Z,8Z,11Z,13E)-OH(15S)/20:1(11Z)); PA(20:4(5Z,8Z,11Z,13E)-OH(15S)/20:2(11Z,14Z)); PA(20:4(5Z,8Z,11Z,13E)-OH(15S)/20:3(5Z,8Z,11Z)); PA(20:4(5Z,8Z,11Z,13E)-OH(15S)/20:3(8Z,11Z,14Z)); PA(20:4(5Z,8Z,11Z,13E)-OH(15S)/20:4(5Z,8Z,11Z,14Z)); PA(20:4(5Z,8Z,11Z,13E)-OH(15S)/20:4(8Z,11Z,14Z,17Z)); PA(20:4(5Z,8Z,11Z,13E)-OH(15S)/20:5(5Z,8Z,11Z,14Z,17Z)); PA(20:4(5Z,8Z,11Z,13E)-OH(15S)/21:0); PA(20:4(5Z,8Z,11Z,13E)-OH(15S)/22:0); PA(20:4(5Z,8Z,11Z,13E)-OH(15S)/22:1(13Z)); PA(20:4(5Z,8Z,11Z,13E)-OH(15S)/22:2(13Z,16Z)); PA(20:4(5Z,8Z,11Z,13E)-OH(15S)/22:4(7Z,10Z,13Z,16Z)); PA(20:4(5Z,8Z,11Z,13E)-OH(15S)/22:5(4Z,7Z,10Z,13Z,16Z)); PA(20:4(5Z,8Z,11Z,13E)-OH(15S)/22:5(7Z,10Z,13Z,16Z,19Z)); PA(20:4(5Z,8Z,11Z,13E)-OH(15S)/22:6(4Z,7Z,10Z,13Z,16Z,19Z)); PA(20:4(5Z,8Z,11Z,13E)-OH(15S)/24:0); PA(20:4(5Z,8Z,11Z,13E)-OH(15S)/24:1(15Z)); PA(20:4(5Z,8Z,11Z,13E)-OH(15S)/2:0); PA(20:4(5Z,8Z,11Z,13E)-OH(15S)/8:0); PA(20:4(5Z,8Z,11Z,13E)-OH(15S)/a-13:0); PA(20:4(5Z,8Z,11Z,13E)-OH(15S)/a-15:0); PA(20:4(5Z,8Z,11Z,13E)-OH(15S)/a-17:0); PA(20:4(5Z,8Z,11Z,13E)-OH(15S)/a-21:0); PA(20:4(5Z,8Z,11Z,13E)-OH(15S)/a-25:0); PA(20:4(5Z,8Z,11Z,13E)-OH(15S)/i-12:0); PA(20:4(5Z,8Z,11Z,13E)-OH(15S)/i-13:0); PA(20:4(5Z,8Z,11Z,13E)-OH(15S)/i-14:0); PA(20:4(5Z,8Z,11Z,13E)-OH(15S)/i-15:0); PA(20:4(5Z,8Z,11Z,13E)-OH(15S)/i-16:0); PA(20:4(5Z,8Z,11Z,13E)-OH(15S)/i-17:0); PA(20:4(5Z,8Z,11Z,13E)-OH(15S)/i-18:0); PA(20:4(5Z,8Z,11Z,13E)-OH(15S)/i-19:0); PA(20:4(5Z,8Z,11Z,13E)-OH(15S)/i-20:0); PA(20:4(5Z,8Z,11Z,13E)-OH(15S)/i-21:0); PA(20:4(5Z,8Z,11Z,13E)-OH(15S)/i-22:0); PA(20:4(5Z,8Z,11Z,13E)-OH(15S)/i-24:0); PA(20:4(5Z,8Z,11Z,13E)-OH(15S)/P-16:0); PA(20:4(5Z,8Z,11Z,14Z)-OH(16R)/10:0); PA(20:4(5Z,8Z,11Z,14Z)-OH(16R)/12:0); PA(20:4(5Z,8Z,11Z,14Z)-OH(16R)/13:0); PA(20:4(5Z,8Z,11Z,14Z)-OH(16R)/14:0); PA(20:4(5Z,8Z,11Z,14Z)-OH(16R)/14:1(9Z)); PA(20:4(5Z,8Z,11Z,14Z)-OH(16R)/15:0); PA(20:4(5Z,8Z,11Z,14Z)-OH(16R)/16:0); PA(20:4(5Z,8Z,11Z,14Z)-OH(16R)/16:1(9Z)); PA(20:4(5Z,8Z,11Z,14Z)-OH(16R)/17:0); PA(20:4(5Z,8Z,11Z,14Z)-OH(16R)/18:0); PA(20:4(5Z,8Z,11Z,14Z)-OH(16R)/18:1(11Z)); PA(20:4(5Z,8Z,11Z,14Z)-OH(16R)/18:1(9Z)); PA(20:4(5Z,8Z,11Z,14Z)-OH(16R)/18:2(9Z,11Z)); PA(20:4(5Z,8Z,11Z,14Z)-OH(16R)/18:2(9Z,12Z)); PA(20:4(5Z,8Z,11Z,14Z)-OH(16R)/18:3(6Z,9Z,12Z)); PA(20:4(5Z,8Z,11Z,14Z)-OH(16R)/18:3(9Z,12Z,15Z)); PA(20:4(5Z,8Z,11Z,14Z)-OH(16R)/18:4(6Z,9Z,12Z,15Z)); PA(20:4(5Z,8Z,11Z,14Z)-OH(16R)/19:0); PA(20:4(5Z,8Z,11Z,14Z)-OH(16R)/19:2(10Z,13Z)); PA(20:4(5Z,8Z,11Z,14Z)-OH(16R)/20:0); PA(20:4(5Z,8Z,11Z,14Z)-OH(16R)/20:1(11Z)); PA(20:4(5Z,8Z,11Z,14Z)-OH(16R)/20:2(11Z,14Z)); PA(20:4(5Z,8Z,11Z,14Z)-OH(16R)/20:3(5Z,8Z,11Z)); PA(20:4(5Z,8Z,11Z,14Z)-OH(16R)/20:3(8Z,11Z,14Z)); PA(20:4(5Z,8Z,11Z,14Z)-OH(16R)/20:4(5Z,8Z,11Z,14Z)); PA(20:4(5Z,8Z,11Z,14Z)-OH(16R)/20:4(8Z,11Z,14Z,17Z)); PA(20:4(5Z,8Z,11Z,14Z)-OH(16R)/20:5(5Z,8Z,11Z,14Z,17Z)); PA(20:4(5Z,8Z,11Z,14Z)-OH(16R)/21:0); PA(20:4(5Z,8Z,11Z,14Z)-OH(16R)/22:0); PA(20:4(5Z,8Z,11Z,14Z)-OH(16R)/22:1(13Z)); PA(20:4(5Z,8Z,11Z,14Z)-OH(16R)/22:2(13Z,16Z)); PA(20:4(5Z,8Z,11Z,14Z)-OH(16R)/22:4(7Z,10Z,13Z,16Z)); PA(20:4(5Z,8Z,11Z,14Z)-OH(16R)/22:5(4Z,7Z,10Z,13Z,16Z)); PA(20:4(5Z,8Z,11Z,14Z)-OH(16R)/22:5(7Z,10Z,13Z,16Z,19Z)); PA(20:4(5Z,8Z,11Z,14Z)-OH(16R)/22:6(4Z,7Z,10Z,13Z,16Z,19Z)); PA(20:4(5Z,8Z,11Z,14Z)-OH(16R)/24:0); PA(20:4(5Z,8Z,11Z,14Z)-OH(16R)/24:1(15Z)); PA(20:4(5Z,8Z,11Z,14Z)-OH(16R)/2:0); PA(20:4(5Z,8Z,11Z,14Z)-OH(16R)/8:0); PA(20:4(5Z,8Z,11Z,14Z)-OH(16R)/a-13:0); PA(20:4(5Z,8Z,11Z,14Z)-OH(16R)/a-15:0); PA(20:4(5Z,8Z,11Z,14Z)-OH(16R)/a-17:0); PA(20:4(5Z,8Z,11Z,14Z)-OH(16R)/a-21:0); PA(20:4(5Z,8Z,11Z,14Z)-OH(16R)/a-25:0); PA(20:4(5Z,8Z,11Z,14Z)-OH(16R)/i-12:0); PA(20:4(5Z,8Z,11Z,14Z)-OH(16R)/i-13:0); PA(20:4(5Z,8Z,11Z,14Z)-OH(16R)/i-14:0); PA(20:4(5Z,8Z,11Z,14Z)-OH(16R)/i-15:0); PA(20:4(5Z,8Z,11Z,14Z)-OH(16R)/i-16:0); PA(20:4(5Z,8Z,11Z,14Z)-OH(16R)/i-17:0); PA(20:4(5Z,8Z,11Z,14Z)-OH(16R)/i-18:0); PA(20:4(5Z,8Z,11Z,14Z)-OH(16R)/i-19:0); PA(20:4(5Z,8Z,11Z,14Z)-OH(16R)/i-20:0); PA(20:4(5Z,8Z,11Z,14Z)-OH(16R)/i-21:0); PA(20:4(5Z,8Z,11Z,14Z)-OH(16R)/i-22:0); PA(20:4(5Z,8Z,11Z,14Z)-OH(16R)/i-24:0); PA(20:4(5Z,8Z,11Z,14Z)-OH(16R)/P-16:0); PA(20:4(5Z,8Z,11Z,14Z)-OH(17)/10:0); PA(20:4(5Z,8Z,11Z,14Z)-OH(17)/12:0); PA(20:4(5Z,8Z,11Z,14Z)-OH(17)/13:0); PA(20:4(5Z,8Z,11Z,14Z)-OH(17)/14:0); PA(20:4(5Z,8Z,11Z,14Z)-OH(17)/14:1(9Z)); PA(20:4(5Z,8Z,11Z,14Z)-OH(17)/15:0); PA(20:4(5Z,8Z,11Z,14Z)-OH(17)/16:0); PA(20:4(5Z,8Z,11Z,14Z)-OH(17)/16:1(9Z)); PA(20:4(5Z,8Z,11Z,14Z)-OH(17)/17:0); PA(20:4(5Z,8Z,11Z,14Z)-OH(17)/18:0); PA(20:4(5Z,8Z,11Z,14Z)-OH(17)/18:1(11Z)); PA(20:4(5Z,8Z,11Z,14Z)-OH(17)/18:1(9Z)); PA(20:4(5Z,8Z,11Z,14Z)-OH(17)/18:2(9Z,11Z)); PA(20:4(5Z,8Z,11Z,14Z)-OH(17)/18:2(9Z,12Z)); PA(20:4(5Z,8Z,11Z,14Z)-OH(17)/18:3(6Z,9Z,12Z)); PA(20:4(5Z,8Z,11Z,14Z)-OH(17)/18:3(9Z,12Z,15Z)); PA(20:4(5Z,8Z,11Z,14Z)-OH(17)/18:4(6Z,9Z,12Z,15Z)); PA(20:4(5Z,8Z,11Z,14Z)-OH(17)/19:0); PA(20:4(5Z,8Z,11Z,14Z)-OH(17)/19:2(10Z,13Z)); PA(20:4(5Z,8Z,11Z,14Z)-OH(17)/20:0); PA(20:4(5Z,8Z,11Z,14Z)-OH(17)/20:1(11Z)); PA(20:4(5Z,8Z,11Z,14Z)-OH(17)/20:2(11Z,14Z)); PA(20:4(5Z,8Z,11Z,14Z)-OH(17)/20:3(5Z,8Z,11Z)); PA(20:4(5Z,8Z,11Z,14Z)-OH(17)/20:3(8Z,11Z,14Z)); PA(20:4(5Z,8Z,11Z,14Z)-OH(17)/20:4(5Z,8Z,11Z,14Z)); PA(20:4(5Z,8Z,11Z,14Z)-OH(17)/20:4(8Z,11Z,14Z,17Z)); PA(20:4(5Z,8Z,11Z,14Z)-OH(17)/20:5(5Z,8Z,11Z,14Z,17Z)); PA(20:4(5Z,8Z,11Z,14Z)-OH(17)/21:0); PA(20:4(5Z,8Z,11Z,14Z)-OH(17)/22:0); PA(20:4(5Z,8Z,11Z,14Z)-OH(17)/22:1(13Z)); PA(20:4(5Z,8Z,11Z,14Z)-OH(17)/22:2(13Z,16Z)); PA(20:4(5Z,8Z,11Z,14Z)-OH(17)/22:4(7Z,10Z,13Z,16Z)); PA(20:4(5Z,8Z,11Z,14Z)-OH(17)/22:5(4Z,7Z,10Z,13Z,16Z)); PA(20:4(5Z,8Z,11Z,14Z)-OH(17)/22:5(7Z,10Z,13Z,16Z,19Z)); PA(20:4(5Z,8Z,11Z,14Z)-OH(17)/22:6(4Z,7Z,10Z,13Z,16Z,19Z)); PA(20:4(5Z,8Z,11Z,14Z)-OH(17)/24:0); PA(20:4(5Z,8Z,11Z,14Z)-OH(17)/24:1(15Z)); PA(20:4(5Z,8Z,11Z,14Z)-OH(17)/2:0); PA(20:4(5Z,8Z,11Z,14Z)-OH(17)/8:0); PA(20:4(5Z,8Z,11Z,14Z)-OH(17)/a-13:0); PA(20:4(5Z,8Z,11Z,14Z)-OH(17)/a-15:0); PA(20:4(5Z,8Z,11Z,14Z)-OH(17)/a-17:0); PA(20:4(5Z,8Z,11Z,14Z)-OH(17)/a-21:0); PA(20:4(5Z,8Z,11Z,14Z)-OH(17)/a-25:0); PA(20:4(5Z,8Z,11Z,14Z)-OH(17)/i-12:0); PA(20:4(5Z,8Z,11Z,14Z)-OH(17)/i-13:0); PA(20:4(5Z,8Z,11Z,14Z)-OH(17)/i-14:0); PA(20:4(5Z,8Z,11Z,14Z)-OH(17)/i-15:0); PA(20:4(5Z,8Z,11Z,14Z)-OH(17)/i-16:0); PA(20:4(5Z,8Z,11Z,14Z)-OH(17)/i-17:0); PA(20:4(5Z,8Z,11Z,14Z)-OH(17)/i-18:0); PA(20:4(5Z,8Z,11Z,14Z)-OH(17)/i-19:0); PA(20:4(5Z,8Z,11Z,14Z)-OH(17)/i-20:0); PA(20:4(5Z,8Z,11Z,14Z)-OH(17)/i-21:0); PA(20:4(5Z,8Z,11Z,14Z)-OH(17)/i-22:0); PA(20:4(5Z,8Z,11Z,14Z)-OH(17)/i-24:0); PA(20:4(5Z,8Z,11Z,14Z)-OH(17)/P-16:0); PA(20:4(5Z,8Z,11Z,14Z)-OH(18R)/10:0); PA(20:4(5Z,8Z,11Z,14Z)-OH(18R)/12:0); PA(20:4(5Z,8Z,11Z,14Z)-OH(18R)/13:0); PA(20:4(5Z,8Z,11Z,14Z)-OH(18R)/14:0); PA(20:4(5Z,8Z,11Z,14Z)-OH(18R)/14:1(9Z)); PA(20:4(5Z,8Z,11Z,14Z)-OH(18R)/15:0); PA(20:4(5Z,8Z,11Z,14Z)-OH(18R)/16:0); PA(20:4(5Z,8Z,11Z,14Z)-OH(18R)/16:1(9Z)); PA(20:4(5Z,8Z,11Z,14Z)-OH(18R)/17:0); PA(20:4(5Z,8Z,11Z,14Z)-OH(18R)/18:0); PA(20:4(5Z,8Z,11Z,14Z)-OH(18R)/18:1(11Z)); PA(20:4(5Z,8Z,11Z,14Z)-OH(18R)/18:1(9Z)); PA(20:4(5Z,8Z,11Z,14Z)-OH(18R)/18:2(9Z,11Z)); PA(20:4(5Z,8Z,11Z,14Z)-OH(18R)/18:2(9Z,12Z)); PA(20:4(5Z,8Z,11Z,14Z)-OH(18R)/18:3(6Z,9Z,12Z)); PA(20:4(5Z,8Z,11Z,14Z)-OH(18R)/18:3(9Z,12Z,15Z)); PA(20:4(5Z,8Z,11Z,14Z)-OH(18R)/18:4(6Z,9Z,12Z,15Z)); PA(20:4(5Z,8Z,11Z,14Z)-OH(18R)/19:0); PA(20:4(5Z,8Z,11Z,14Z)-OH(18R)/19:2(10Z,13Z)); PA(20:4(5Z,8Z,11Z,14Z)-OH(18R)/20:0); PA(20:4(5Z,8Z,11Z,14Z)-OH(18R)/20:1(11Z)); PA(20:4(5Z,8Z,11Z,14Z)-OH(18R)/20:2(11Z,14Z)); PA(20:4(5Z,8Z,11Z,14Z)-OH(18R)/20:3(5Z,8Z,11Z)); PA(20:4(5Z,8Z,11Z,14Z)-OH(18R)/20:3(8Z,11Z,14Z)); PA(20:4(5Z,8Z,11Z,14Z)-OH(18R)/20:4(5Z,8Z,11Z,14Z)); PA(20:4(5Z,8Z,11Z,14Z)-OH(18R)/20:4(8Z,11Z,14Z,17Z)); PA(20:4(5Z,8Z,11Z,14Z)-OH(18R)/20:5(5Z,8Z,11Z,14Z,17Z)); PA(20:4(5Z,8Z,11Z,14Z)-OH(18R)/21:0); PA(20:4(5Z,8Z,11Z,14Z)-OH(18R)/22:0); PA(20:4(5Z,8Z,11Z,14Z)-OH(18R)/22:1(13Z)); PA(20:4(5Z,8Z,11Z,14Z)-OH(18R)/22:2(13Z,16Z)); PA(20:4(5Z,8Z,11Z,14Z)-OH(18R)/22:4(7Z,10Z,13Z,16Z)); PA(20:4(5Z,8Z,11Z,14Z)-OH(18R)/22:5(4Z,7Z,10Z,13Z,16Z)); PA(20:4(5Z,8Z,11Z,14Z)-OH(18R)/22:5(7Z,10Z,13Z,16Z,19Z)); PA(20:4(5Z,8Z,11Z,14Z)-OH(18R)/22:6(4Z,7Z,10Z,13Z,16Z,19Z)); PA(20:4(5Z,8Z,11Z,14Z)-OH(18R)/24:0); PA(20:4(5Z,8Z,11Z,14Z)-OH(18R)/24:1(15Z)); PA(20:4(5Z,8Z,11Z,14Z)-OH(18R)/2:0); PA(20:4(5Z,8Z,11Z,14Z)-OH(18R)/8:0); PA(20:4(5Z,8Z,11Z,14Z)-OH(18R)/a-13:0); PA(20:4(5Z,8Z,11Z,14Z)-OH(18R)/a-15:0); PA(20:4(5Z,8Z,11Z,14Z)-OH(18R)/a-17:0); PA(20:4(5Z,8Z,11Z,14Z)-OH(18R)/a-21:0); PA(20:4(5Z,8Z,11Z,14Z)-OH(18R)/a-25:0); PA(20:4(5Z,8Z,11Z,14Z)-OH(18R)/i-12:0); PA(20:4(5Z,8Z,11Z,14Z)-OH(18R)/i-13:0); PA(20:4(5Z,8Z,11Z,14Z)-OH(18R)/i-14:0); PA(20:4(5Z,8Z,11Z,14Z)-OH(18R)/i-15:0); PA(20:4(5Z,8Z,11Z,14Z)-OH(18R)/i-16:0); PA(20:4(5Z,8Z,11Z,14Z)-OH(18R)/i-17:0); PA(20:4(5Z,8Z,11Z,14Z)-OH(18R)/i-18:0); PA(20:4(5Z,8Z,11Z,14Z)-OH(18R)/i-19:0); PA(20:4(5Z,8Z,11Z,14Z)-OH(18R)/i-20:0); PA(20:4(5Z,8Z,11Z,14Z)-OH(18R)/i-21:0); PA(20:4(5Z,8Z,11Z,14Z)-OH(18R)/i-22:0); PA(20:4(5Z,8Z,11Z,14Z)-OH(18R)/i-24:0); PA(20:4(5Z,8Z,11Z,14Z)-OH(18R)/P-16:0); PA(20:4(5Z,8Z,11Z,14Z)-OH(19S)/10:0); PA(20:4(5Z,8Z,11Z,14Z)-OH(19S)/12:0); PA(20:4(5Z,8Z,11Z,14Z)-OH(19S)/13:0); PA(20:4(5Z,8Z,11Z,14Z)-OH(19S)/14:0); PA(20:4(5Z,8Z,11Z,14Z)-OH(19S)/14:1(9Z)); PA(20:4(5Z,8Z,11Z,14Z)-OH(19S)/15:0); PA(20:4(5Z,8Z,11Z,14Z)-OH(19S)/16:0); PA(20:4(5Z,8Z,11Z,14Z)-OH(19S)/16:1(9Z)); PA(20:4(5Z,8Z,11Z,14Z)-OH(19S)/17:0); PA(20:4(5Z,8Z,11Z,14Z)-OH(19S)/18:0); PA(20:4(5Z,8Z,11Z,14Z)-OH(19S)/18:1(11Z)); PA(20:4(5Z,8Z,11Z,14Z)-OH(19S)/18:1(9Z)); PA(20:4(5Z,8Z,11Z,14Z)-OH(19S)/18:2(9Z,11Z)); PA(20:4(5Z,8Z,11Z,14Z)-OH(19S)/18:2(9Z,12Z)); PA(20:4(5Z,8Z,11Z,14Z)-OH(19S)/18:3(6Z,9Z,12Z)); PA(20:4(5Z,8Z,11Z,14Z)-OH(19S)/18:3(9Z,12Z,15Z)); PA(20:4(5Z,8Z,11Z,14Z)-OH(19S)/18:4(6Z,9Z,12Z,15Z)); PA(20:4(5Z,8Z,11Z,14Z)-OH(19S)/19:0); PA(20:4(5Z,8Z,11Z,14Z)-OH(19S)/19:2(10Z,13Z)); PA(20:4(5Z,8Z,11Z,14Z)-OH(19S)/20:0); PA(20:4(5Z,8Z,11Z,14Z)-OH(19S)/20:1(11Z)); PA(20:4(5Z,8Z,11Z,14Z)-OH(19S)/20:2(11Z,14Z)); PA(20:4(5Z,8Z,11Z,14Z)-OH(19S)/20:3(5Z,8Z,11Z)); PA(20:4(5Z,8Z,11Z,14Z)-OH(19S)/20:3(8Z,11Z,14Z)); PA(20:4(5Z,8Z,11Z,14Z)-OH(19S)/20:4(5Z,8Z,11Z,14Z)); PA(20:4(5Z,8Z,11Z,14Z)-OH(19S)/20:4(8Z,11Z,14Z,17Z)); PA(20:4(5Z,8Z,11Z,14Z)-OH(19S)/20:5(5Z,8Z,11Z,14Z,17Z)); PA(20:4(5Z,8Z,11Z,14Z)-OH(19S)/21:0); PA(20:4(5Z,8Z,11Z,14Z)-OH(19S)/22:0); PA(20:4(5Z,8Z,11Z,14Z)-OH(19S)/22:1(13Z)); PA(20:4(5Z,8Z,11Z,14Z)-OH(19S)/22:2(13Z,16Z)); PA(20:4(5Z,8Z,11Z,14Z)-OH(19S)/22:4(7Z,10Z,13Z,16Z)); PA(20:4(5Z,8Z,11Z,14Z)-OH(19S)/22:5(4Z,7Z,10Z,13Z,16Z)); PA(20:4(5Z,8Z,11Z,14Z)-OH(19S)/22:5(7Z,10Z,13Z,16Z,19Z)); PA(20:4(5Z,8Z,11Z,14Z)-OH(19S)/22:6(4Z,7Z,10Z,13Z,16Z,19Z)); PA(20:4(5Z,8Z,11Z,14Z)-OH(19S)/24:0); PA(20:4(5Z,8Z,11Z,14Z)-OH(19S)/24:1(15Z)); PA(20:4(5Z,8Z,11Z,14Z)-OH(19S)/2:0); PA(20:4(5Z,8Z,11Z,14Z)-OH(19S)/8:0); PA(20:4(5Z,8Z,11Z,14Z)-OH(19S)/a-13:0); PA(20:4(5Z,8Z,11Z,14Z)-OH(19S)/a-15:0); PA(20:4(5Z,8Z,11Z,14Z)-OH(19S)/a-17:0); PA(20:4(5Z,8Z,11Z,14Z)-OH(19S)/a-21:0); PA(20:4(5Z,8Z,11Z,14Z)-OH(19S)/a-25:0); PA(20:4(5Z,8Z,11Z,14Z)-OH(19S)/i-12:0); PA(20:4(5Z,8Z,11Z,14Z)-OH(19S)/i-13:0); PA(20:4(5Z,8Z,11Z,14Z)-OH(19S)/i-14:0); PA(20:4(5Z,8Z,11Z,14Z)-OH(19S)/i-15:0); PA(20:4(5Z,8Z,11Z,14Z)-OH(19S)/i-16:0); PA(20:4(5Z,8Z,11Z,14Z)-OH(19S)/i-17:0); PA(20:4(5Z,8Z,11Z,14Z)-OH(19S)/i-18:0); PA(20:4(5Z,8Z,11Z,14Z)-OH(19S)/i-19:0); PA(20:4(5Z,8Z,11Z,14Z)-OH(19S)/i-20:0); PA(20:4(5Z,8Z,11Z,14Z)-OH(19S)/i-21:0); PA(20:4(5Z,8Z,11Z,14Z)-OH(19S)/i-22:0); PA(20:4(5Z,8Z,11Z,14Z)-OH(19S)/i-24:0); PA(20:4(5Z,8Z,11Z,14Z)-OH(19S)/P-16:0); PA(20:4(5Z,8Z,11Z,14Z)-OH(20)/10:0); PA(20:4(5Z,8Z,11Z,14Z)-OH(20)/12:0); PA(20:4(5Z,8Z,11Z,14Z)-OH(20)/13:0); PA(20:4(5Z,8Z,11Z,14Z)-OH(20)/14:0); PA(20:4(5Z,8Z,11Z,14Z)-OH(20)/14:1(9Z)); PA(20:4(5Z,8Z,11Z,14Z)-OH(20)/15:0); PA(20:4(5Z,8Z,11Z,14Z)-OH(20)/16:0); PA(20:4(5Z,8Z,11Z,14Z)-OH(20)/16:1(9Z)); PA(20:4(5Z,8Z,11Z,14Z)-OH(20)/17:0); PA(20:4(5Z,8Z,11Z,14Z)-OH(20)/18:0); PA(20:4(5Z,8Z,11Z,14Z)-OH(20)/18:1(11Z)); PA(20:4(5Z,8Z,11Z,14Z)-OH(20)/18:1(9Z)); PA(20:4(5Z,8Z,11Z,14Z)-OH(20)/18:2(9Z,11Z)); PA(20:4(5Z,8Z,11Z,14Z)-OH(20)/18:2(9Z,12Z)); PA(20:4(5Z,8Z,11Z,14Z)-OH(20)/18:3(6Z,9Z,12Z)); PA(20:4(5Z,8Z,11Z,14Z)-OH(20)/18:3(9Z,12Z,15Z)); PA(20:4(5Z,8Z,11Z,14Z)-OH(20)/18:4(6Z,9Z,12Z,15Z)); PA(20:4(5Z,8Z,11Z,14Z)-OH(20)/19:0); PA(20:4(5Z,8Z,11Z,14Z)-OH(20)/19:2(10Z,13Z)); PA(20:4(5Z,8Z,11Z,14Z)-OH(20)/20:0); PA(20:4(5Z,8Z,11Z,14Z)-OH(20)/20:1(11Z)); PA(20:4(5Z,8Z,11Z,14Z)-OH(20)/20:2(11Z,14Z)); PA(20:4(5Z,8Z,11Z,14Z)-OH(20)/20:3(5Z,8Z,11Z)); PA(20:4(5Z,8Z,11Z,14Z)-OH(20)/20:3(8Z,11Z,14Z)); PA(20:4(5Z,8Z,11Z,14Z)-OH(20)/20:4(5Z,8Z,11Z,14Z)); PA(20:4(5Z,8Z,11Z,14Z)-OH(20)/20:4(8Z,11Z,14Z,17Z)); PA(20:4(5Z,8Z,11Z,14Z)-OH(20)/20:5(5Z,8Z,11Z,14Z,17Z)); PA(20:4(5Z,8Z,11Z,14Z)-OH(20)/21:0); PA(20:4(5Z,8Z,11Z,14Z)-OH(20)/22:0); PA(20:4(5Z,8Z,11Z,14Z)-OH(20)/22:1(13Z)); PA(20:4(5Z,8Z,11Z,14Z)-OH(20)/22:2(13Z,16Z)); PA(20:4(5Z,8Z,11Z,14Z)-OH(20)/22:4(7Z,10Z,13Z,16Z)); PA(20:4(5Z,8Z,11Z,14Z)-OH(20)/22:5(4Z,7Z,10Z,13Z,16Z)); PA(20:4(5Z,8Z,11Z,14Z)-OH(20)/22:5(7Z,10Z,13Z,16Z,19Z)); PA(20:4(5Z,8Z,11Z,14Z)-OH(20)/22:6(4Z,7Z,10Z,13Z,16Z,19Z)); PA(20:4(5Z,8Z,11Z,14Z)-OH(20)/24:0); PA(20:4(5Z,8Z,11Z,14Z)-OH(20)/24:1(15Z)); PA(20:4(5Z,8Z,11Z,14Z)-OH(20)/2:0); PA(20:4(5Z,8Z,11Z,14Z)-OH(20)/8:0); PA(20:4(5Z,8Z,11Z,14Z)-OH(20)/a-13:0); PA(20:4(5Z,8Z,11Z,14Z)-OH(20)/a-15:0); PA(20:4(5Z,8Z,11Z,14Z)-OH(20)/a-17:0); PA(20:4(5Z,8Z,11Z,14Z)-OH(20)/a-21:0); PA(20:4(5Z,8Z,11Z,14Z)-OH(20)/a-25:0); PA(20:4(5Z,8Z,11Z,14Z)-OH(20)/i-12:0); PA(20:4(5Z,8Z,11Z,14Z)-OH(20)/i-13:0); PA(20:4(5Z,8Z,11Z,14Z)-OH(20)/i-14:0); PA(20:4(5Z,8Z,11Z,14Z)-OH(20)/i-15:0); PA(20:4(5Z,8Z,11Z,14Z)-OH(20)/i-16:0); PA(20:4(5Z,8Z,11Z,14Z)-OH(20)/i-17:0); PA(20:4(5Z,8Z,11Z,14Z)-OH(20)/i-18:0); PA(20:4(5Z,8Z,11Z,14Z)-OH(20)/i-19:0); PA(20:4(5Z,8Z,11Z,14Z)-OH(20)/i-20:0); PA(20:4(5Z,8Z,11Z,14Z)-OH(20)/i-21:0); PA(20:4(5Z,8Z,11Z,14Z)-OH(20)/i-22:0); PA(20:4(5Z,8Z,11Z,14Z)-OH(20)/i-24:0); PA(20:4(5Z,8Z,11Z,14Z)-OH(20)/P-16:0); PA(20:4(5Z,8Z,11Z,14Z)/14:0); PA(20:4(5Z,8Z,11Z,14Z)/14:1(9Z)); PA(20:4(5Z,8Z,11Z,14Z)/15:0); PA(20:4(5Z,8Z,11Z,14Z)/16:0); PA(20:4(5Z,8Z,11Z,14Z)/16:1(9Z)); PA(20:4(5Z,8Z,11Z,14Z)/18:0); PA(20:4(5Z,8Z,11Z,14Z)/18:1(11Z)); PA(20:4(5Z,8Z,11Z,14Z)/18:1(12Z)-2OH(9,10)); PA(20:4(5Z,8Z,11Z,14Z)/18:1(12Z)-O(9S,10R)); PA(20:4(5Z,8Z,11Z,14Z)/18:1(9Z)); PA(20:4(5Z,8Z,11Z,14Z)/18:1(9Z)-O(12,13)); PA(20:4(5Z,8Z,11Z,14Z)/18:2(10E,12Z)+=O(9)); PA(20:4(5Z,8Z,11Z,14Z)/18:2(9Z,11E)+=O(13)); PA(20:4(5Z,8Z,11Z,14Z)/18:2(9Z,12Z)); PA(20:4(5Z,8Z,11Z,14Z)/18:3(10,12,15)-OH(9)); PA(20:4(5Z,8Z,11Z,14Z)/18:3(6Z,9Z,12Z)); PA(20:4(5Z,8Z,11Z,14Z)/18:3(9,11,15)-OH(13)); PA(20:4(5Z,8Z,11Z,14Z)/18:3(9Z,12Z,15Z)); PA(20:4(5Z,8Z,11Z,14Z)/18:4(6Z,9Z,12Z,15Z)); PA(20:4(5Z,8Z,11Z,14Z)/20:0); PA(20:4(5Z,8Z,11Z,14Z)/20:1(11Z)); PA(20:4(5Z,8Z,11Z,14Z)/20:2(11Z,14Z)); PA(20:4(5Z,8Z,11Z,14Z)/20:3(5Z,11Z,14Z)-O(8,9)); PA(20:4(5Z,8Z,11Z,14Z)/20:3(5Z,8Z,11Z)); PA(20:4(5Z,8Z,11Z,14Z)/20:3(5Z,8Z,11Z)-O(14R,15S)); PA(20:4(5Z,8Z,11Z,14Z)/20:3(5Z,8Z,14Z)-O(11S,12R)); PA(20:4(5Z,8Z,11Z,14Z)/20:3(6,8,11)-OH(5)); PA(20:4(5Z,8Z,11Z,14Z)/20:3(8Z,11Z,14Z)); PA(20:4(5Z,8Z,11Z,14Z)/20:3(8Z,11Z,14Z)-2OH(5,6)); PA(20:4(5Z,8Z,11Z,14Z)/20:3(8Z,11Z,14Z)-O(5,6)); PA(20:4(5Z,8Z,11Z,14Z)/20:4(5E,8Z,12Z,14Z)-OH(11R)); PA(20:4(5Z,8Z,11Z,14Z)/20:4(5Z,7E,11Z,14Z)-OH(9)); PA(20:4(5Z,8Z,11Z,14Z)/20:4(5Z,8Z,10E,14Z)-OH(12S)); PA(20:4(5Z,8Z,11Z,14Z)/20:4(5Z,8Z,11Z,13E)+=O(15)); PA(20:4(5Z,8Z,11Z,14Z)/20:4(5Z,8Z,11Z,13E)-OH(15S)); PA(20:4(5Z,8Z,11Z,14Z)/20:4(5Z,8Z,11Z,14Z)); PA(20:4(5Z,8Z,11Z,14Z)/20:4(5Z,8Z,11Z,14Z)-OH(16R)); PA(20:4(5Z,8Z,11Z,14Z)/20:4(5Z,8Z,11Z,14Z)-OH(17)); PA(20:4(5Z,8Z,11Z,14Z)/20:4(5Z,8Z,11Z,14Z)-OH(18R)); PA(20:4(5Z,8Z,11Z,14Z)/20:4(5Z,8Z,11Z,14Z)-OH(19S)); PA(20:4(5Z,8Z,11Z,14Z)/20:4(5Z,8Z,11Z,14Z)-OH(20)); PA(20:4(5Z,8Z,11Z,14Z)/20:4(6E,8Z,11Z,13E)-2OH(5S,15S)); PA(20:4(5Z,8Z,11Z,14Z)/20:4(6E,8Z,11Z,14Z)+=O(5)); PA(20:4(5Z,8Z,11Z,14Z)/20:4(6E,8Z,11Z,14Z)-OH(5S)); PA(20:4(5Z,8Z,11Z,14Z)/20:4(6Z,8E,10E,14Z)-2OH(5S,12R)); PA(20:4(5Z,8Z,11Z,14Z)/20:4(7E,9E,11Z,13E)-3OH(5S,6R,15S)); PA(20:4(5Z,8Z,11Z,14Z)/20:4(8Z,11Z,14Z,17Z)); PA(20:4(5Z,8Z,11Z,14Z)/20:4(8Z,11Z,14Z,17Z)-2OH(5S,6R))